Vitamin B6 metabolism in Gardnerella vaginalis
Subsystem of 2702.150 (emmamglass/Gardnerella_Pangenome), a genome-scale metabolic model of Gardnerella vaginalis. It holds 5 reactions and 4 genes.
The model file names no subsystems; reactions are grouped by the subsystem or pathway that their identifiers have in BiGG, VMH, KEGG or MetaCyc, so a group may be only a fragment of its pathway.
Gene identifiers with a prefix, such as gva:HMPREF0424_1019, appear to be sequence matches in KEGG and can belong to other species.

- 4-(Phosphonooxy)-threonine + H2O => 4-Hydroxy-L-threonine + Phosphate in the cytosol. O-Phospho-4-hydroxy-L-threonine phospho-lyase (adding water) (EC 4.2.3.1), encoded by gva:HMPREF0424_1019.
- Pyridoxol + NADP <=> Pyridoxal + NADPH + H+ in the cytosol. PYRIDOXINE-4-DEHYDROGENASE-RXN (EC 1.1.1.65), encoded by gva:HMPREF0424_0214.
- ATP + Pyridoxal <=> ADP + Pyridoxal phosphate + H+ in the cytosol. ATP:pyridoxal 5'-phosphotransferase (EC 2.7.1.35), no gene assigned.
- Pyridoxal phosphate + L-Glutamate => L-Glutamine + Glyceraldehyde3-phosphate + D-Ribulose5-phosphate in the cytosol. R07456, encoded by gva:HMPREF0424_1059 or gva:HMPREF0424_1060.
- L-Glutamine + Glyceraldehyde3-phosphate + D-Ribulose5-phosphate => 3 H2O + Phosphate + Pyridoxal phosphate + L-Glutamate + H+ in the cytosol. Pyridoxal 5-Phosphate Synthase, no gene assigned.